One subsystem of Model Exported from COBRA Toolbox (emilpaulitz/PCM), a genome-scale metabolic model of an organism or community that the file does not name: 5 reactions and 5 genes.

reaction | equation | compartment | EC | gene rule | PMID
D-glucose-6-phosphate:NADP+ 1-oxidoreductase | Nicotinamide adenine dinucleotide phosphate + D-Glucose 6-phosphate + 0.00467563 prot_G00265 => Nicotinamide adenine dinucleotide phosphate - reduced + 3 H+, proton + Glucono-delta-lactone-6-phosphate | chloroplast | 1.1.1.49 | ATKyr_1_1G18230 | -
6-Phosphogluconolactonase | H2O, water + Glucono-delta-lactone-6-phosphate + 0.00244435 prot_G01398 => H+, proton + 6-Phospho-D-gluconate | chloroplast | 3.1.1.31 | ATKyr_1_5G31210 | -
D-glucose-6-phosphate:NADP+ 1-oxidoreductase | Nicotinamide adenine dinucleotide phosphate + D-Glucose 6-phosphate + 0.00448611 prot_G00037 => Nicotinamide adenine dinucleotide phosphate - reduced + 3 H+, proton + Glucono-delta-lactone-6-phosphate | chloroplast | 1.1.1.49 | ATKyr_1_1G32520 | -
D-glucose-6-phosphate:NADP+ 1-oxidoreductase | Nicotinamide adenine dinucleotide phosphate + D-Glucose 6-phosphate + 0.00447468 prot_G01254 => Nicotinamide adenine dinucleotide phosphate - reduced + 3 H+, proton + Glucono-delta-lactone-6-phosphate | chloroplast | 1.1.1.49 | ATKyr_1_5G20920 | -
D-glucose-6-phosphate:NADP+ 1-oxidoreductase | Nicotinamide adenine dinucleotide phosphate + D-Glucose 6-phosphate + 0.00436579 prot_G01562 => Nicotinamide adenine dinucleotide phosphate - reduced + 3 H+, proton + Glucono-delta-lactone-6-phosphate | chloroplast | 1.1.1.49 | ATKyr_1_5G36080 | -

Subsystem: MetaCyc:pentose phosphate pathway (oxidative branch) I